Fructose and mannose metabolism in Campylobacter jejuni subsp jejuni S3
Subsystem of AGORA2 Campylobacter jejuni subsp jejuni S3, a genome-scale metabolic model of Campylobacter jejuni subsp jejuni S3, version 2.01. It holds 7 reactions and 10 genes.

reaction | equation | compartment | EC | gene rule | PMID
D-Fructose 1-Phosphate D-Glyceraldehyde-3-Phosphate-Lyase | D-Fructose 1-phosphate <-> Dihydroxyacetone phosphate + D-Glyceraldehyde | cytosol | 4.1.2.13 | CJS3_RS02940 | -
Triokinase | ATP + D-Glyceraldehyde -> ADP + Glyceraldehyde 3-phosphate + H+ | cytosol | 2.7.1.28 | CJS3_RS03400 | -
GDP-D-Mannose Dehydratase | GDP-alpha-D-mannose(2-) -> GDP-4-dehydro-6-deoxy-alpha-D-mannose(2-) + H2O | cytosol | 4.2.1.47 | CJS3_RS07465 or WP_002867271.1 | -
GDP-L-Fucose Synthase | GDP-4-dehydro-6-deoxy-alpha-D-mannose(2-) + H+ + NADPH -> GDP-L-fucose(2-) + NADP+ | cytosol | 1.1.1.271 | CJS3_RS07470 | -
Phosphomannomutase | D-Mannose 1-phosphate <-> D-Mannose 6-phosphate | cytosol | 5.4.2.8 | CJS3_RS07380 | -
salicylaldehyde:NAD+ oxidoreductase | H2O + NAD+ + Salicylaldehyde <-> 2 H+ + NADH + Salicylic acid, o-Hydroxybenzoic acid | cytosol | - | CJS3_RS05285 or WP_002859182.1 | -
xylose isomerase | D-glucose <-> D-Fructose | cytosol | 5.3.1.5 | WP_002860682.1 or CJS3_RS07925 | -